One subsystem of blankName (saracardoso/Metabolic_Models), a genome-scale metabolic model of Homo sapiens: 21 reactions and 78 genes.

reaction | equation | compartment | EC | gene rule | PMID
MAR00787 | glucosylceramide pool + H2O => ceramide pool + glucose | lysosome | 3.2.1.45 | GBA1 or SAPCD1 | -
MAR00794 | dehydroepiandrosterone sulfate + H2O => dehydroepiandrosterone + H+ + sulfate | cytosol | 3.1.6.2 | STS | - Closed in the default model.
MAR00797 | H2O + SM pool => ceramide pool + H+ + phosphocholine | lysosome | 3.1.4.12 | SMPD3 or SMPD2 or SMPD4 or SMPD1 or ENPP7 | - Closed in the default model.
MAR00808 | globoside + H2O => globotriaosylceramide + N-acetylgalactosamine | lysosome | 3.2.1.52 | HEXB or HEXD or HEXA | -
MAR00804 | globotriaosylceramide + H2O => galactose + LacCer pool | lysosome | 3.2.1.52 | HEXB or HEXD or HEXA | -
MAR00832 | GM1 + H2O => galactose + GM2 | lysosome | 3.2.1.23 | LCT and GLB1L and GLB1 and TMPPE | - Closed in the default model.
MAR00835 | GM2 + GM2A => GM2A-GM2 | lysosome | - | GM2A | -
MAR00836 | GM2A-GM2 + H2O => GM2A + GM3 + N-acetylgalactosamine | lysosome | 3.2.1.52 | HEXB or HEXD or HEXA | -
MAR00826 | GM3 + H2O => LacCer pool + N-acetylneuraminate | lysosome | 3.2.1.18 | NEU2 or NEU3 or NEU4 or NEU1 | -
MAR00914 | H2O + psychosine => galactose + sphingosine | lysosome | 3.2.1.46 | GALC | 8281145 Closed in the default model.
MAR00919 | ceramide pool + UDP-galactose => D-galactosyl-N-acylsphingosine + H+ + UDP | cytosol | 2.4.1.45 | UGT8 | 9125199, 423891, 423891, 423891, 9125199, 9125199 Closed in the default model.
MAR00924 | D-galactosyl-N-acylsphingosine + UDP-galactose => digalactosylceramide + H+ + UDP | cytosol | 2.4.1.- | GLT8D1 or B4GALT7 or PIGV or PIGB or POMGNT1 or B4GALT1 or UGGT2 or GALNTL5 or GALNT7 or B4GALT2 or A4GNT or B4GALT6 or PIGZ or GLT8D2 or B4GALT4 or GCNT7 or STT3A or UGGT1 or B4GALNT3 or PIGM or OGT or GBGT1 or B3GNT7 or B4GALT5 or B4GALT3 or B3GALT2 or B3GALNT2 or POGLUT1 or STT3B or B4GALNT2 or MGAT5B or B3GNT2 or B3GALT1 or FUT9 or POFUT3 or QTGAL or B3GNT4 or B3GNT5 or B3GNT8 or B3GNT3 or FUT7 or B4GALNT4 or B3GALT5 or B3GLCT or ALG1L1P or FUT4 or POFUT4 or B3GNT6 or GLT6D1 or MGAT4D or B3GNT9 or ALG1L2 | 7930586, 7930586, 7930586
MAR00920 | ceramide pool + UDP-galactose => D-galactosyl-N-acylsphingosine + H+ + UDP | Golgi apparatus | 2.4.1.45 | UGT8 | 9125199, 423891, 423891, 423891, 9125199, 9125199 Closed in the default model.
MAR00925 | D-galactosyl-N-acylsphingosine + UDP-galactose => digalactosylceramide + H+ + UDP | Golgi apparatus | 2.4.1.- | GLT8D1 or B4GALT7 or PIGV or PIGB or POMGNT1 or B4GALT1 or UGGT2 or GALNTL5 or GALNT7 or B4GALT2 or A4GNT or B4GALT6 or PIGZ or GLT8D2 or B4GALT4 or GCNT7 or STT3A or UGGT1 or B4GALNT3 or PIGM or OGT or GBGT1 or B3GNT7 or B4GALT5 or B4GALT3 or B3GALT2 or B3GALNT2 or POGLUT1 or STT3B or B4GALNT2 or MGAT5B or B3GNT2 or B3GALT1 or FUT9 or POFUT3 or QTGAL or B3GNT4 or B3GNT5 or B3GNT8 or B3GNT3 or FUT7 or B4GALNT4 or B3GALT5 or B3GLCT or ALG1L1P or FUT4 or POFUT4 or B3GNT6 or GLT6D1 or MGAT4D or B3GNT9 or ALG1L2 | 7930586, 7930586, 7930586 Closed in the default model.
MAR00921 | ceramide pool + UDP-galactose => D-galactosyl-N-acylsphingosine + H+ + UDP | endoplasmic reticulum | 2.4.1.45 | UGT8 | 9125199, 423891, 423891, 423891, 9125199, 9125199 Closed in the default model.
MAR00926 | glucosylceramide pool + UDP-galactose => H+ + LacCer pool + UDP | cytosol | 2.4.1.- | GLT8D1 or B4GALT7 or PIGV or PIGB or POMGNT1 or B4GALT1 or UGGT2 or GALNTL5 or GALNT7 or B4GALT2 or A4GNT or B4GALT6 or PIGZ or GLT8D2 or B4GALT4 or GCNT7 or STT3A or UGGT1 or B4GALNT3 or PIGM or OGT or GBGT1 or B3GNT7 or B4GALT5 or B4GALT3 or B3GALT2 or B3GALNT2 or POGLUT1 or STT3B or B4GALNT2 or MGAT5B or B3GNT2 or B3GALT1 or FUT9 or POFUT3 or QTGAL or B3GNT4 or B3GNT5 or B3GNT8 or B3GNT3 or FUT7 or B4GALNT4 or B3GALT5 or B3GLCT or ALG1L1P or FUT4 or POFUT4 or B3GNT6 or GLT6D1 or MGAT4D or B3GNT9 or ALG1L2 | 11172001, 11172001, 11172001 Closed in the default model.
N-Acylsphingosine Galactosyltransferase | UDP-galactose + ceramide pool => H+ + UDP + D-galactosyl-N-acylsphingosine | extracellular | 2.4.1.47 | - | 423891, 9125199 Closed in the default model.
N-Acylsphingosine Galactosyltransferase | UDP-galactose + ceramide pool => H+ + UDP + D-galactosyl-N-acylsphingosine | nucleus | 2.4.1.47 | - | 423891, 9125199 Closed in the default model.
MAR00790 | H2O + sulfatide => D-galactosyl-N-acylsphingosine + H+ + sulfate | lysosome | 3.1.6.8 | ARSD or ARSA or ARSL | - Closed in the default model.
MAR00792 | D-galactosyl-N-acylsphingosine + PAPS => H+ + PAP + sulfatide | lysosome | 2.8.2.11 | GAL3ST1 | - Closed in the default model.
MAR00793 | D-galactosyl-N-acylsphingosine + H2O => ceramide pool + glucose | lysosome | 3.2.1.46 | GALC | - Closed in the default model.

Subsystem: Glycosphingolipid metabolism